One subsystem of Path2Models BMID000000141498, a genome-scale metabolic model of Stenotrophomonas maltophilia JV3: 11 reactions and 14 genes.
The model assigns no subsystems; reactions are grouped by the KEGG pathway of their KEGG reaction, so a group may be only a fragment of its pathway. Arrows are two-way because the pipeline did not curate directions.

1. L-Glutamate:ammonia ligase (ADP-forming), EC 6.3.1.2
   H(+) + L-glutamine zwitterion + ADP + phosphate ⇌ NH4(+) + ATP + L-glutamate  (intracellular)
   Genes: BurJV3_0104 or BurJV3_1331

2. L-Glutamate:NADP+ oxidoreductase (transaminating), EC 1.4.1.13
   H(+) + 2-oxoglutarate + L-glutamine zwitterion + NADPH ⇌ NADP(+) + 2 L-glutamate  (intracellular)
   Genes: BurJV3_0062 or BurJV3_0063 or BurJV3_2618 or BurJV3_0493 or BurJV3_1271 or BurJV3_2656

3. L-glutamate:NAD+ oxidoreductase (transaminating), EC 1.4.1.14
   H(+) + NADH(2-) + 2-oxoglutarate + L-glutamine zwitterion ⇌ NAD(+) + 2 L-glutamate  (intracellular)
   Genes: BurJV3_0062 or BurJV3_0063 or BurJV3_2618 or BurJV3_0493 or BurJV3_1271 or BurJV3_2656

4. L-glutamate:NAD+ oxidoreductase (deaminating), EC 1.4.1.2, 1.4.1.3, 1.4.1.4
   H2O + NAD(+) + L-glutamate ⇌ H(+) + NADH(2-) + NH4(+) + 2-oxoglutarate  (intracellular)
   Genes: BurJV3_2618 or BurJV3_0062 or BurJV3_0063

5. L-Glutamate:NADP+ oxidoreductase (deaminating), EC 1.4.1.13, 1.4.1.2, 1.4.1.3, 1.4.1.4
   H2O + NADP(+) + L-glutamate ⇌ H(+) + NH4(+) + 2-oxoglutarate + NADPH  (intracellular)
   Genes: BurJV3_0062 or BurJV3_0063 or BurJV3_2618

6. nitrite:NAD+ oxidoreductase, EC 1.17.3.2, 1.7.1.1, 1.7.1.2
   H(+) + NADH(2-) + nitrate ⇌ nitrite + H2O + NAD(+)  (intracellular)
   Genes: BurJV3_2289 or BurJV3_2290 or BurJV3_2291 or BurJV3_2292

7. nitrite:acceptor oxidoreductase, EC 1.7.99.4
   nitrite + H2O + an oxidized electron acceptor ⇌ nitrate + AH2  (intracellular)
   Genes: BurJV3_2289 or BurJV3_2290 or BurJV3_2291 or BurJV3_2292

8. nitrite:ferredoxin oxidoreductase, EC 1.7.7.2
   nitrite + 2 oxidized ferredoxin + H2O ⇌ 2 reduced ferredoxin + nitrate  (intracellular)
   Genes: BurJV3_2289 or BurJV3_2290 or BurJV3_2291 or BurJV3_2292

9. nitrite:NADP+ oxidoreductase, EC 1.7.1.1, 1.7.1.2, 1.7.1.3
   H(+) + nitrate + NADPH ⇌ nitrite + H2O + NADP(+)  (intracellular)
   Genes: BurJV3_2289 or BurJV3_2290 or BurJV3_2291 or BurJV3_2292

10. ethylnitronate:oxygen 2-oxidoreductase (nitrite-forming), EC 1.13.12.16
   H(+) + nitrite + H2O + flavin mononucleotide + acetaldehyde ⇌ FMNH2 + nitroethane + dioxygen  (intracellular)
   Genes: BurJV3_1136

11. carbonate hydro-lyase (carbon-dioxide-forming), EC 1.6.5.4, 4.2.1.1
   H(+) + bicarbonate ⇌ CO(2) + H2O  (intracellular)
   Genes: BurJV3_2609

Genes: BurJV3_0062, BurJV3_0063, BurJV3_2618, BurJV3_0493, BurJV3_1271, BurJV3_2656, BurJV3_0104, BurJV3_1331, BurJV3_2289, BurJV3_2290, BurJV3_2291, BurJV3_2292, BurJV3_1136, BurJV3_2609

Subsystem: Nitrogen metabolism